One subsystem of AGORA2 Streptococcus agalactiae CCUG 45061, a genome-scale metabolic model of Streptococcus agalactiae CCUG 45061, version 2.01: 13 reactions and 7 genes.

- ATP + 5-Phospho-alpha-D-ribose 1-diphosphate => Diphosphate + 1-(5-Phosphoribosyl)-ATP in the cytosol. ATP phosphoribosyltransferase (EC 2.4.2.17), no gene assigned. MetaNetX MNXR68424.
- Water + 1-(5-Phosphoribosyl)-ATP => proton + Diphosphate + 1-(5-Phosphoribosyl)-AMP in the cytosol. phosphoribosyl-ATP pyrophosphatase (EC 3.6.1.31), no gene assigned. MetaNetX MNXR4426.
- Water + 1-(5-Phosphoribosyl)-AMP => 1-(5-Phosphoribosyl)-5-[(5-phosphoribosylamino)methylideneamino]imidazole-4-carboxamide in the cytosol. phosphoribosyl-AMP cyclohydrolase (EC 3.5.4.19), no gene assigned. MetaNetX MNXR4424.
- 1-(5-Phosphoribosyl)-5-[(5-phosphoribosylamino)methylideneamino]imidazole-4-carboxamide <=> 5-[(5-phospho-1-deoxyribulos-1-ylamino)methylideneamino]-1-(5-phosphoribosyl)imidazole-4-carboxamide in the cytosol. 1-(5-phosphoribosyl)-5-[(5-phosphoribosylamino)methylideneamino)imidazole-4-carboxamide isomerase (EC 5.3.1.16), no gene assigned. MetaNetX MNXR4439.
- L-glutamine + 5-[(5-phospho-1-deoxyribulos-1-ylamino)methylideneamino]-1-(5-phosphoribosyl)imidazole-4-carboxamide => 5-Amino-1-(5-Phospho-D-ribosyl)imidazole-4-carboxamide + D-erythro-1-(Imidazol-4-yl)glycerol 3-phosphate + L-glutamate + proton in the cytosol. Imidazole-glycerol-3-phosphate synthase (EC 2.4.2.-), no gene assigned. MetaNetX MNXR31741.
- D-erythro-1-(Imidazol-4-yl)glycerol 3-phosphate => Water + 3-(Imidazol-4-yl)-2-oxopropyl phosphate in the cytosol. imidazoleglycerol-phosphate dehydratase (EC 4.2.1.19), no gene assigned. MetaNetX MNXR3090.
- 2-Oxoglutarate + L-Histidinol phosphate <=> L-glutamate + 3-(Imidazol-4-yl)-2-oxopropyl phosphate in the cytosol. Histidinol-phosphate aminotransferase (EC 2.6.1.9), no gene assigned. MetaNetX MNXR31722.
- N-Formimidoyl-L-glutamate + Water + proton => Formamide + L-glutamate in the cytosol. formimidoylglutamase (EC 3.5.3.8), encoded by SAG0075_RS116140. MetaNetX MNXR33152.
- Water + L-Histidinol phosphate => L-Histidinol + hydrogenphosphate in the cytosol. histidinol-phosphatase (EC 3.1.3.15), encoded by 1105267.3.1294_11.peg or 1105267.3.1295_11.peg. MetaNetX MNXR2969.
- Water + L-Histidinol + 2 Nicotinamide adenine dinucleotide => 3 proton + L-histidine + 2 Nicotinamide adenine dinucleotide - reduced in the cytosol. histidinol dehydrogenase (EC 1.1.1.23), no gene assigned. MetaNetX MNXR2968.
- proton + L-histidine => Carbon dioxide + Histamine in the cytosol. Histidine Decarboxylase (EC 4.1.1.22, 4.1.1.28), encoded by SAG0075_RS113900 or WP_000019267.1. Rhea 20843; KEGG R01167; MetaNetX MNXR100581.
- Water + imidazole-4-acetaldehyde + Nicotinamide adenine dinucleotide => 2 proton + imidazol-4-ylacetate + Nicotinamide adenine dinucleotide - reduced in the cytosol. Imidazole Acetaldeyde Dehydrogenase (EC 1.2.1.3), encoded by WP_000323650.1. Rhea 31062; KEGG R04065; MetaNetX MNXR95745.
- Water + N-Formyl-L-aspartate <=> L-aspartate + Formate in the cytosol. N-Formyl-L-aspartate amidohydrolase, encoded by SAG0075_RS119755.

Genes: SAG0075_RS116140, SAG0075_RS113900, WP_000019267.1, 1105267.3.1294_11.peg, 1105267.3.1295_11.peg, WP_000323650.1, SAG0075_RS119755

Subsystem: Histidine metabolism